Slophii42_110 (maureencarey/paradigm): Vitamin B6 metabolism
Organism: an organism or community that the file does not name
3 reactions and 1 gene.
The model file names no subsystems; reactions are grouped by the subsystem or pathway that their identifiers have in BiGG, VMH, KEGG or MetaCyc, so a group may be only a fragment of its pathway.

1. Pyridoxamine:oxygen oxidoreductase (deaminating), EC 1.4.3.5
   H2O + O2 + Pyridoxamine -> Hydrogen peroxide + Ammonium + Pyridoxal  (cytoplasm)
   Genes: SLOPH_131-t26_1-p1
   Rhea 30778, 30776; KEGG R01710; MetaNetX MNXR103367

2. Pyridoxine oxidase, EC 1.4.3.5, 1.1.3.12
   O2 + Pyridoxine -> Hydrogen peroxide + Pyridoxal  (cytoplasm)
   Genes: SLOPH_131-t26_1-p1
   Rhea 15036, 15035; KEGG R01711; MetaNetX MNXR103363

3. Pyridoxamine-pyruvic transaminase
   Pyridoxamine + Pyruvate -> L-Alanine + Pyridoxal  (cytoplasm)